One subsystem of Roseibacterium-elongatum (paromita98/RECONSTRUCTION-OF-GENOME-SCALE-METABOLIC-MODEL), a genome-scale metabolic model of Roseicyclus elongatus: 7 reactions and 1 gene.

1. ATP:FMN adenylyltransferase, EC 2.7.7.2
   ATP + FMN ⇌ PPi + FAD  (cytosol)
   KEGG R00161; MetaNetX MNXR95501

2. 2,5-Diamino-6-hydroxy-4-(5-phosphoribosylamino)-pyrimidine 2-aminohydrolase, EC 3.5.4.26
   H2O + H+ + 2,5-Diamino-6-(5'-phosphoribosylamino)-4-pyrimidineone → NH3 + 5-Amino-6--5-phosphoribosylaminouracil  (cytosol)
   KEGG R03459; MetaNetX MNXR97435

3. D-ribulose 5-phosphate formate-lyase (L-3,4-dihydroxybutan-2-one 4-phosphate-forming), EC 4.1.99.12
   D-Ribulose5-phosphate → H+ + Formate + 3-4-dihydroxy-2-butanone4-phosphate  (cytosol)
   Genes: NZ_CP004372_1_1766566_1767153
   KEGG R07281; MetaNetX MNXR97178

4. 5-amino-6-(D-ribitylamino)uracil butanedionetransferase, EC 2.5.1.78
   4--1-D-Ribitylamino-5-aminouracil + 3-4-dihydroxy-2-butanone4-phosphate ⇌ 2 H2O + Phosphate + H+ + 6-7-Dimethyl-8--1-D-ribityllumazine  (cytosol)
   KEGG R04457; MetaNetX MNXR97501

5. 6,7-Dimethyl-8-(1-D-ribityl)lumazine:6,7-dimethyl-8-(1-D-ribityl)lumazine 2,3-butanediyltransferase, EC 2.5.1.9
   H+ + 2 6-7-Dimethyl-8--1-D-ribityllumazine → Riboflavin + 4--1-D-Ribitylamino-5-aminouracil  (cytosol)
   KEGG R00066; MetaNetX MNXR103430

6. 2,5-diamino-6-ribitylamino-4(3H)-pyrimidinone 5'-phosphate deaminase, EC 3.5.4.26
   H2O + H+ + 2,5-diamino-6-ribitylamino-4(3H)-pyrimidinone 5'-phosphate → NH3 + 5-Amino-6--5-phosphoribitylaminouracil  (cytosol)
   KEGG R09377; MetaNetX MNXR112805

7. pyrimidine phosphatase, EC 3.1.3.104
   H2O + 5-Amino-6--5-phosphoribitylaminouracil → Phosphate + 4--1-D-Ribitylamino-5-aminouracil  (cytosol)
   KEGG R07280; MetaNetX MNXR96145

Subsystem: flavin biosynthesis II (archaea)